akk_GCF_026072915.1 (Zhangjyfree/fast-mic-manuscript): ethylene biosynthesis II (microbes)
Organism: an organism or community that the file does not name
6 reactions and 1 gene.

- H2O + NAD + L-Glutamate5-semialdehyde -> 2 H+ + NADH + L-Glutamate in the cytosol. L-Glutamate 5-semialdehyde:NAD+ oxidoreductase (EC 1.2.1.88), encoded by NZ_AP025943_1_2221.
- 2 H2O + NAD + 1-Pyrroline-5-carboxylate -> H+ + NADH + L-Glutamate in the cytosol. (S)-1-pyrroline-5-carboxylate:NAD+ oxidoreductase (EC 1.2.1.88), encoded by NZ_AP025943_1_2221.
- 2 H2O + NADP + 1-Pyrroline-5-carboxylate -> H+ + NADPH + L-Glutamate in the cytosol. (S)-1-pyrroline-5-carboxylate:NADP+ oxidoreductase (EC 1.2.1.88), encoded by NZ_AP025943_1_2221.
- 2 H2O + NAD + 3-Hydroxy-L-1-pyrroline-5-carboxylate <-> H+ + NADH + 4-Hydroxy-L-glutamate in the cytosol. L-1-Pyrroline-3-hydroxy-5-carboxylate:NAD+ oxidoreductase (EC 1.2.1.88), encoded by NZ_AP025943_1_2221.
- 2 H2O + NADP + 3-Hydroxy-L-1-pyrroline-5-carboxylate <-> H+ + NADPH + 4-Hydroxy-L-glutamate in the cytosol. L-1-Pyrroline-3-hydroxy-5-carboxylate:NADP+ oxidoreductase (EC 1.2.1.88), encoded by NZ_AP025943_1_2221.
- 2 H+ + NADH + 4-Hydroxy-L-glutamate <-> H2O + NAD + L-4-Hydroxyglutamatesemialdehyde in the cytosol. L-erythro-4-Hydroxyglutamate:NAD+ oxidoreductase (EC 1.2.1.88), encoded by NZ_AP025943_1_2221.